Reactions with no subsystem in Komagataella phaffii GS115 (part 12 of 115)
Subsystem of modelPP_galactosidase (edkerk/pcSecYeastSpecies), a genome-scale metabolic model of Komagataella phaffii GS115. It holds 18090 reactions and 849 genes.

2157. nucleoside-diphosphatase (UDP)
   H2O + UDP => H+ + Phosphate + UMP  (cytoplasm)
   Genes: PAS_chr1-1_0063

2158. NAD synthase (nh3), nuclear
   ATP + Ammonium + Deamino-NAD+ => H+ + Diphosphate + AMP + NAD+  (nucleus)
   Genes: PAS_chr4_0233

2159. trans-pentaprenyltranstransferase, mitochondrial
   Isopentenyl diphosphate + All trans Pentaprenyl diphosphate => Diphosphate + all-trans-Hexaprenyl diphosphate  (mitochondrion)
   Genes: PAS_chr4_0819

2160. Hydroxybenzoate octaprenyltransferase, mitochondrial
   4-Hydroxybenzoate + all-trans-Hexaprenyl diphosphate => Diphosphate + 3-Hexaprenyl-4-hydroxybenzoate  (mitochondrion)
   Genes: PAS_chr3_0291

2161. 3-Hexaprenyl-4,5-dihydroxybenzoate hydroxylase, mitochondrial
   0.5 Oxygen + 3-Hexaprenyl-4-hydroxybenzoate => 3-Hexaprenyl-4,5-dihydroxybenzoate  (mitochondrion)
   Genes: PAS_chr2-2_0303

2162. S-adenosyl-L-methionine:3-hexaprenyl-4,5-dihydroxylate O-methyltransferase, mitochondrial
   S-Adenosyl-L-methionine + 3-Hexaprenyl-4,5-dihydroxybenzoate => H+ + S-Adenosyl-L-homocysteine + 3-Hexaprenyl-4-hydroxy-5-methoxybenzoate  (mitochondrion)
   Genes: PAS_chr3_0169

2163. S-Adenosyl-L-methionine:tRNA guanine N2-methyltransferase
   S-Adenosyl-L-homocysteine + tRNA containing N2-methylguanine => tRNA(Ala) + S-Adenosyl-L-methionine  (mitochondrion)
   Genes: PAS_chr2-1_0090

2164. S-Adenosyl-L-methionine:tRNA guanine N2-methyltransferase
   tRNA(Ala) + S-Adenosyl-L-methionine => S-Adenosyl-L-homocysteine + tRNA containing N2-methylguanine  (mitochondrion)
   Genes: PAS_chr2-1_0090

2165. S-Adenosyl-L-methionine:tRNA guanine N2-methyltransferase
   S-Adenosyl-L-homocysteine + tRNA containing N2-methylguanine => S-Adenosyl-L-methionine + tRNA guanine  (mitochondrion)
   Genes: PAS_chr2-1_0090

2166. S-Adenosyl-L-methionine:tRNA guanine N2-methyltransferase
   S-Adenosyl-L-methionine + tRNA guanine => S-Adenosyl-L-homocysteine + tRNA containing N2-methylguanine  (mitochondrion)
   Genes: PAS_chr2-1_0090

2167. 2-hexaprenyl-3-methyl-5-hydroxy-6-methoxy-1,4-benzoquinone methyltransferase, mitochondrial
   S-Adenosyl-L-methionine + 3-demethylubiquinol-6 => Ubiquinol-6 + S-Adenosyl-L-homocysteine  (mitochondrion)
   Genes: PAS_chr3_0169

2168. 2-hexaprenyl-6-methoxy-1,4-benzoquinone methyltransferase, mitochondrial
   S-Adenosyl-L-methionine + 2-Hexaprenyl-6-methoxy-1,4-benzoquinone => H+ + S-Adenosyl-L-homocysteine + 2-Hexaprenyl-3-methyl-6-methoxy-1,4-benzoquinone  (mitochondrion)
   Genes: PAS_chr2-1_0615

2169. 2-hexaprenyl-3-methyl-6-methoxy-1,4-benzoquinone monooxygenase, mitochondrial
   H+ + Oxygen + 2 NADPH + 2-Hexaprenyl-3-methyl-6-methoxy-1,4-benzoquinone => H2O + 2 NADP + 3-demethylubiquinol-6  (mitochondrion)
   Genes: PAS_chr1-1_0169

2170. 2-hexaprenyl-3-methyl-6-methoxy-1,4-benzoquinone monooxygenase, mitochondrial
   H+ + Oxygen + 2 NADPH + 2-Hexaprenyl-3-methyl-6-methoxy-1,4-benzoquinone => H2O + 2 NADP + 3-demethylubiquinol-6  (mitochondrion)
   Genes: PAS_chr2-2_0303

2171. 2-hexaprenyl-6-methoxy-1,4-benzoquinone methyltransferase, mitochondrial
   S-Adenosyl-L-methionine + 2-Hexaprenyl-6-methoxy-1,4-benzoquinone => H+ + S-Adenosyl-L-homocysteine + 2-Hexaprenyl-3-methyl-6-methoxy-1,4-benzoquinone  (mitochondrion)
   Genes: PAS_chr2-1_0763

2172. 2-hexaprenyl-6-methoxy-1,4-benzoquinone methyltransferase, mitochondrial
   S-Adenosyl-L-methionine + 2-Hexaprenyl-6-methoxy-1,4-benzoquinone => H+ + S-Adenosyl-L-homocysteine + 2-Hexaprenyl-3-methyl-6-methoxy-1,4-benzoquinone  (mitochondrion)
   Genes: PAS_chr1-1_0169

2173. phospholipase B (phosphatidylinositol), yeast-specific (extracellular)
   2 H2O + phosphatidyl-1D-myo-inositol, yeast-specific => 2 H+ + 2 Average fatty acid + sn-Glycero-3-phospho-1-inositol  (extracellular)
   Genes: PAS_chr4_0153

2174. glucan 1,4-alpha-glucosidase, vacuole
   H2O + Glycogen => D-Glucose  (vacuole)
   Genes: PAS_chr4_0579

2175. aldehyde dehydrogenase (2-methylbutanol, NAD), mitochondrial
   H+ + NADH + 2-Methylbutanal => NAD+ + 2-methyl-1-butanol  (mitochondrion)
   Genes: PAS_chr2-1_0472

2176. aldehyde dehydrogenase (isobutyl alcohol, NAD), mitochondrial
   H+ + NADH + 2-methylpropanal => NAD+ + Isobutyl alcohol  (mitochondrion)
   Genes: PAS_chr2-1_0472

2177. aldehyde dehydrogenase (isoamyl alcohol, NAD), mitochondrial
   H+ + NADH + 3-Methylbutanal => NAD+ + Isoamyl alcohol  (mitochondrion)
   Genes: PAS_chr2-1_0472

2178. aldehyde dehydrogenase (2-phenylethanol, NAD), mitochondrial
   H+ + NADH + Phenylacetaldehyde => NAD+ + 2-Phenylethanol  (mitochondrion)
   Genes: PAS_chr2-1_0472

2179. aldehyde dehydrogenase (tryptophol, NAD), mitochondrial
   H+ + NADH + Indole-3-acetaldehyde => NAD+ + Indole-3-ethanol  (mitochondrion)
   Genes: PAS_chr2-1_0472

2180. CoA hydrolase (peroxisomal)
   H2O + CoA => 2 H+ + Adenosine 3',5'-bisphosphate + Pantetheine 4'-phosphate  (peroxisome)
   Genes: PAS_chr3_0578

2181. phosphatidylinositol 4-kinase, nuclear, yeast-specifc
   ATP + phosphatidyl-1D-myo-inositol, yeast-specific => ADP + H+ + 1-Phosphatidyl-1D-myo-inositol 4-phosphate  (nucleus)
   Genes: PAS_chr1-4_0380

2182. sphingoid base-phosphate phosphatase (phytosphingosine 1-phosphate), endoplasmic reticulum
   H2O + Phytosphingosine 1-phosphate => Phosphate + Phytosphingosine  (endoplasmic reticulum)
   Genes: PAS_chr3_0597

2183. Ceramide-2 synthase (24C), endoplasmic reticular
   Tetracosanoyl-CoA + Phytosphingosine => H+ + CoA + Phytoceramide(C18:C24)  (endoplasmic reticulum)
   Genes: PAS_chr1-1_0358

2184. alkaline ceramidase (ceramide-2), endoplasmic reticulum
   H+ + CoA + Phytoceramide(C18:C24) => Tetracosanoyl-CoA + Phytosphingosine  (endoplasmic reticulum)
   Genes: PAS_chr2-2_0252

2185. Ceramide-2 synthase (24C), endoplasmic reticular
   Tetracosanoyl-CoA + Phytosphingosine => H+ + CoA + Phytoceramide(C18:C24)  (endoplasmic reticulum)
   Genes: PAS_chr2-2_0252

2186. Ceramide-2 synthase (26C), endoplasmic reticular
   Hexacosanoyl-CoA + Phytosphingosine => H+ + CoA + Phytoceramide(C18:C26)  (endoplasmic reticulum)
   Genes: PAS_chr1-1_0358

2187. alkaline ceramidase (ceramide-2), endoplasmic reticulum
   H+ + CoA + Phytoceramide(C18:C26) => Hexacosanoyl-CoA + Phytosphingosine  (endoplasmic reticulum)
   Genes: PAS_chr2-2_0252

2188. Ceramide-1 synthase (26C), endoplasmic reticular
   Sphinganine + Hexacosanoyl-CoA => H+ + CoA + Ceramide-1 (Sphinganine:n-C26:0)  (endoplasmic reticulum)
   Genes: PAS_chr1-1_0358

2189. alkaline ceramidase (ceramide-1), endoplasmic reticulum
   H+ + CoA + Ceramide-1 (Sphinganine:n-C26:0) => Sphinganine + Hexacosanoyl-CoA  (endoplasmic reticulum)
   Genes: PAS_chr2-2_0252

2190. Ceramide-1 synthase (26C), endoplasmic reticular
   Sphinganine + Hexacosanoyl-CoA => H+ + CoA + Ceramide-1 (Sphinganine:n-C26:0)  (endoplasmic reticulum)
   Genes: PAS_chr2-2_0252

2191. Ceramide-2 synthase (26C), endoplasmic reticular
   Hexacosanoyl-CoA + Phytosphingosine => H+ + CoA + Phytoceramide(C18:C26)  (endoplasmic reticulum)
   Genes: PAS_chr2-2_0252

2192. PAS_chr1-1_0459_GPI_C26 saturated acyl chain is transferred to the sn-2 position_Gup1p
   Hexacosanoyl-CoA + PAS_chr1-1_0459_GPI_G3 => H+ + CoA + PAS_chr1-1_0459_GPI_G4  (endoplasmic reticulum)

2193. PAS_chr1-1_0459_GPI_the lipid moiety is further changed to ceramide consisting of PHS with a hydroxy-C26 fatty acid_Cwh43p_Las21p_Mcd4p_complex
   Ceramide 3 Phytosphingosinen C260OH C44H89NO5 + PAS_chr1-1_0459_GPI_G4 => 1,2-Diacylglycerol, yeast-specific + PAS_chr1-1_0459_GPI_G5  (endoplasmic reticulum)

2194. M4B phosphoethanolaminyl transferase, endoplasmic reticulum
   1,2-Diacylglycerol, yeast-specific + (GlcN)1 (Ino(acyl)-P)1 (Man)4 (EtN)3 (P)3 => phosphatidylethanolamine, yeast-specific + (GlcN)1 (Ino(acyl)-P)1 (Man)4 (EtN)2 (P)2  (endoplasmic reticulum)
   Genes: PAS_chr2-2_0076

2195. M4B phosphoethanolaminyl transferase, endoplasmic reticulum
   phosphatidylethanolamine, yeast-specific + (GlcN)1 (Ino(acyl)-P)1 (Man)4 (EtN)2 (P)2 => 1,2-Diacylglycerol, yeast-specific + (GlcN)1 (Ino(acyl)-P)1 (Man)4 (EtN)3 (P)3  (endoplasmic reticulum)
   Genes: PAS_chr2-2_0076

2196. M4C phosphoethanolaminyl transferase, endoplasmic reticulum
   1,2-Diacylglycerol, yeast-specific + (GlcN)1 (Ino(acyl)-P)1 (Man)4 (EtN)2 (P)2 => phosphatidylethanolamine, yeast-specific + G00140  (endoplasmic reticulum)
   Genes: PAS_chr1-4_0381

2197. Phosphatidylinositol glycan
   Dolichyl phosphate + H+ + G00140 => Dolichyl phosphate D-mannose + G00149  (endoplasmic reticulum)
   Genes: PAS_chr3_0929

2198. GPI-anchor assembly, step 5
   Dolichyl phosphate D-mannose + 6-(alpha-D-glucosaminyl)-O-acyl-1-phosphatidyl-1D-myo-inositol => Dolichyl phosphate + 6-O-(alpha-D-mannosyl-(1-4)-alpha-D-glucosaminyl)-O-acyl-1-phosphatidyl-1D-myo-inositol  (endoplasmic reticulum)

2199. GPI-anchor assembly, step 6
   phosphatidylethanolamine, yeast-specific + 6-O-(alpha-D-mannosyl-(1-4)-alpha-D-glucosaminyl)-O-acyl-1-phosphatidyl-1D-myo-inositol => 1,2-Diacylglycerol, yeast-specific + 6-O-{2-O-((2-aminoethyl)phosphoryl)-alpha-D-mannosyl-(1-4)-alpha-D-glucosaminyl}-O-acyl-1-phosphatidyl-1D-myo-inositol  (endoplasmic reticulum)

2200. GPI-anchor assembly, step 7
   Dolichyl phosphate D-mannose + 6-O-{2-O-((2-aminoethyl)phosphoryl)-alpha-D-mannosyl-(1-4)-alpha-D-glucosaminyl}-O-acyl-1-phosphatidyl-1D-myo-inositol => Dolichyl phosphate + 6-O-{alpha-D-mannosyl-(1-6)-2-O-((2-aminoethyl)phosphoryl)-alpha-D-mannosyl-(1-4)-alpha-D-glucosaminyl}-O-acyl-1-phosphatidyl-1D-myo-inositol  (endoplasmic reticulum)

2201. GPI-anchor assembly, step 8
   Dolichyl phosphate D-mannose + 6-O-{alpha-D-mannosyl-(1-6)-2-O-((2-aminoethyl)phosphoryl)-alpha-D-mannosyl-(1-4)-alpha-D-glucosaminyl}-O-acyl-1-phosphatidyl-1D-myo-inositol => Dolichyl phosphate + 6-O-{alpha-D-mannosyl-(1-2)-alpha-D-mannosyl-(1-6)-2-O-((2-aminoethyl)phosphoryl)-alpha-D-mannosyl-(1-4)-alpha-D-glucosaminyl}-O-acyl-1-phosphatidyl-1D-myo-inositol  (endoplasmic reticulum)

2202. GPI-anchor assembly, step 9
   Dolichyl phosphate D-mannose + 6-O-{alpha-D-mannosyl-(1-2)-alpha-D-mannosyl-(1-6)-2-O-((2-aminoethyl)phosphoryl)-alpha-D-mannosyl-(1-4)-alpha-D-glucosaminyl}-O-acyl-1-phosphatidyl-1D-myo-inositol => Dolichyl phosphate + 6-O-alpha-D-mannosyl-(1-2)-{alpha-D-mannosyl-(1-2)-alpha-D-mannosyl-(1-6)-2-O-((2-aminoethyl)phosphoryl)-alpha-D-mannosyl-(1-4)-alpha-D-glucosaminyl}-O-acyl-1-phosphatidyl-1D-myo-inositol  (endoplasmic reticulum)

2203. GPI-anchor assembly, step 10
   phosphatidylethanolamine, yeast-specific + 6-O-alpha-D-mannosyl-(1-2)-{alpha-D-mannosyl-(1-2)-alpha-D-mannosyl-(1-6)-2-O-((2-aminoethyl)phosphoryl)-alpha-D-mannosyl-(1-4)-alpha-D-glucosaminyl}-O-acyl-1-phosphatidyl-1D-myo-inositol => 1,2-Diacylglycerol, yeast-specific + 6-O-alpha-D-mannosyl-(1-2)-{alpha-D-mannosyl-2-O-((2-aminoethyl)phosphoryl)-(1-2)-alpha-D-mannosyl-(1-6)-2-O-((2-aminoethyl)phosphoryl)-alpha-D-mannosyl-(1-4)-alpha-D-glucosaminyl}-O-acyl-1-phosphatidyl-1D-myo-inositol  (endoplasmic reticulum)

2204. GPI-anchor assembly, step 11
   phosphatidylethanolamine, yeast-specific + 6-O-alpha-D-mannosyl-(1-2)-{alpha-D-mannosyl-2-O-((2-aminoethyl)phosphoryl)-(1-2)-alpha-D-mannosyl-(1-6)-2-O-((2-aminoethyl)phosphoryl)-alpha-D-mannosyl-(1-4)-alpha-D-glucosaminyl}-O-acyl-1-phosphatidyl-1D-myo-inositol => 1,2-Diacylglycerol, yeast-specific + 6-O-2-O-((2-aminoethyl)phosphoryl)-alpha-D-mannosyl-(1-2)-{alpha-D-mannosyl-2-O-((2-aminoethyl)phosphoryl)-(1-2)-alpha-D-mannosyl-(1-6)-2-O-((2-aminoethyl)phosphoryl)-alpha-D-mannosyl-(1-4)-alpha-D-glucosaminyl}-O-acyl-1-phosphatidyl-1D-myo-inositol  (endoplasmic reticulum)

2205. PAS_chr1-1_0459_GPI_the luminal part of the protein is attached to a GPI anchor via a phosphoethanolaminethe luminal part of the protein is attached to a GPI anchor via a phosphoethanolamine_GPIR_complex
   6-O-2-O-((2-aminoethyl)phosphoryl)-alpha-D-mannosyl-(1-2)-{alpha-D-mannosyl-2-O-((2-aminoethyl)phosphoryl)-(1-2)-alpha-D-mannosyl-(1-6)-2-O-((2-aminoethyl)phosphoryl)-alpha-D-mannosyl-(1-4)-alpha-D-glucosaminyl}-O-acyl-1-phosphatidyl-1D-myo-inositol + PAS_chr1-1_0459 => H2O + PAS_chr1-1_0459_GPI_G1  (endoplasmic reticulum)

2206. PAS_chr1-1_0459_GPI_removes the acyl chain from the inositol_Bst1p
   PAS_chr1-1_0459_GPI_G1 => hdca + PAS_chr1-1_0459_GPI_G2  (endoplasmic reticulum)

2207. PAS_chr1-1_0459_GPI_removal of the unsaturated acyl chain at the sn-2 position of diacylglycerol to form lyso-GPI_Per1p
   H2O + PAS_chr1-1_0459_GPI_G2 => ocdcea + PAS_chr1-1_0459_GPI_G3  (endoplasmic reticulum)

2208. PAS_chr1-3_0226_GPI_the luminal part of the protein is attached to a GPI anchor via a phosphoethanolaminethe luminal part of the protein is attached to a GPI anchor via a phosphoethanolamine_GPIR_complex
   6-O-2-O-((2-aminoethyl)phosphoryl)-alpha-D-mannosyl-(1-2)-{alpha-D-mannosyl-2-O-((2-aminoethyl)phosphoryl)-(1-2)-alpha-D-mannosyl-(1-6)-2-O-((2-aminoethyl)phosphoryl)-alpha-D-mannosyl-(1-4)-alpha-D-glucosaminyl}-O-acyl-1-phosphatidyl-1D-myo-inositol + PAS_chr1-3_0226 => H2O + PAS_chr1-3_0226_GPI_G1  (endoplasmic reticulum)

2209. PAS_chr1-3_0226_GPI_removes the acyl chain from the inositol_Bst1p
   PAS_chr1-3_0226_GPI_G1 => hdca + PAS_chr1-3_0226_GPI_G2  (endoplasmic reticulum)

2210. PAS_chr1-3_0226_GPI_removal of the unsaturated acyl chain at the sn-2 position of diacylglycerol to form lyso-GPI_Per1p
   H2O + PAS_chr1-3_0226_GPI_G2 => ocdcea + PAS_chr1-3_0226_GPI_G3  (endoplasmic reticulum)

2211. PAS_chr1-3_0226_GPI_C26 saturated acyl chain is transferred to the sn-2 position_Gup1p
   Hexacosanoyl-CoA + PAS_chr1-3_0226_GPI_G3 => H+ + CoA + PAS_chr1-3_0226_GPI_G4  (endoplasmic reticulum)

2212. PAS_chr1-3_0226_GPI_the lipid moiety is further changed to ceramide consisting of PHS with a hydroxy-C26 fatty acid_Cwh43p_Las21p_Mcd4p_complex
   Ceramide 3 Phytosphingosinen C260OH C44H89NO5 + PAS_chr1-3_0226_GPI_G4 => 1,2-Diacylglycerol, yeast-specific + PAS_chr1-3_0226_GPI_G5  (endoplasmic reticulum)

2213. PAS_chr1-3_0226_GPI_removes a PEtN on the second mannose_Ted1p
   H2O + PAS_chr1-3_0226_GPI_G5 => ethamp + PAS_chr1-3_0226_GPI_G6  (endoplasmic reticulum)

2214. PAS_chr1-3_0226_GPI_G6_ERNG_NG_OSTC_complex ER N-glycosylation
   (Glc)3(GlcNAc)2(Man)9(PP-Dol)1 + PAS_chr1-3_0226_GPI_G6 => Dolichyl phosphate + PAS_chr1-3_0226_GPI_G6_G3M9  (endoplasmic reticulum)

2215. PAS_chr1-3_0226_GPI_G6_ERNG_FLI_NG_Cwh41p_complex ER Glycan trimming I
   H2O + PAS_chr1-3_0226_GPI_G6_G3M9 => D-Glucose + PAS_chr1-3_0226_GPI_G6_G2M9  (endoplasmic reticulum)

2216. PAS_chr1-3_0226_GPI_G6_ERNG_FLII_NG_Rot2p_complex ER Glycan trimming II
   H2O + PAS_chr1-3_0226_GPI_G6_G2M9 => D-Glucose + PAS_chr1-3_0226_GPI_G6_G1M9  (endoplasmic reticulum)

2217. PAS_chr1-3_0226_GPI_G6_ERNG_FLIII_NG_Rot2p_complex ER Glycan trimming III
   H2O + PAS_chr1-3_0226_GPI_G6_G1M9 => D-Glucose + PAS_chr1-3_0226_GPI_G6_M9  (endoplasmic reticulum)

2218. PAS_chr1-3_0226_GPI_G6_ERNG_FLIV_NG_Mns1p_complex ER demanosylation I
   H2O + PAS_chr1-3_0226_GPI_G6_M9 => D-Mannose + PAS_chr1-3_0226_GPI_G6_M8  (endoplasmic reticulum)

2219. PAS_chr1-3_0226_GPI_G6_M8_COPII_GPI_ERGL1C_sec_Sec12p_Sar1p_Sec23p_Sec24p_Emp24p_Erp1p_Erp2p_Erv25p_Bos1p_Bet1p_complex Pre budding complex forming for GPI-anchored proteins
   H2O + GTP + PAS_chr1-3_0226_GPI_G6_M8 => Phosphate + H+ + GDP + PAS_chr1-3_0226_GPI_G6_M8_GPI_G1_COP  (endoplasmic reticulum)

2220. PAS_chr1-3_0226_GPI_G6_M8_COPII_GPI_ERGL1C_sec_Sec12p_Sar1p_Shl23p_Lst1p_Emp24p_Erp1p_Erp2p_Erv25p_Bos1p_Bet1p_complex Pre budding complex forming for GPI-anchored proteins
   H2O + GTP + PAS_chr1-3_0226_GPI_G6_M8 => Phosphate + H+ + GDP + PAS_chr1-3_0226_GPI_G6_M8_GPI_G1_COP  (endoplasmic reticulum)

2221. PAS chr1-3 0226 GPI G6 M9 ERAD misfold sec Kar2p complex
   13 ATP + 13 H2O + PAS_chr1-3_0226_GPI_G6_M9 => 13 ADP + 13 Phosphate + 13 H+ + PAS_chr1-3_0226_GPI_G6_M9_misf  (endoplasmic reticulum)

2222. PAS chr1-3 0226 GPI G6 M9 ERAD2B
   PAS_chr1-3_0226_GPI_G6_M9_misf => PAS_chr1-3_0226_GPI_G6_M9_misf_G1  (endoplasmic reticulum)

2223. PAS_chr1-3_0226_GPI_G6_M9_ER demanosylation_s_ERAD3A_sec_Mns1p_complex
   H2O + PAS_chr1-3_0226_GPI_G6_M9_misf_G1 => D-Mannose + PAS_chr1-3_0226_GPI_G6_M9_misf_G2  (endoplasmic reticulum)

2224. PAS_chr1-3_0226_GPI_G6_M9_ERNG_FL_NG_Htm1p_Pdi1P complex ER demanosylation
   H2O + PAS_chr1-3_0226_GPI_G6_M9_misf_G2 => D-Mannose + PAS_chr1-3_0226_GPI_G6_M9_misf_G3  (endoplasmic reticulum)

2225. PAS chr1-3 0226 GPI G6 M9 GPImisfoldII
   H2O + PAS_chr1-3_0226_GPI_G6_M9_misf_G3 => 6-O-2-O-alpha-D-mannosyl-(1-2)-{alpha-D-mannosyl-2-O-((2-aminoethyl)phosphoryl)-(1-2)-alpha-D-mannosyl-(1-6)-2-O-((2-aminoethyl)phosphoryl)-alpha-D-mannosyl-(1-4)-alpha-D-glucosaminyl}-O-inositol-P-ceramide C (C26) + PAS_chr1-3_0226_GPI_G6_M9_misf_G4  (endoplasmic reticulum)

2226. PAS_chr1-1_0459_GPI_GPI transfer using sugar and lipid dispatched from misfolded GPI protein_GPIR_complex
   PAS_chr1-1_0459 + 6-O-2-O-alpha-D-mannosyl-(1-2)-{alpha-D-mannosyl-2-O-((2-aminoethyl)phosphoryl)-(1-2)-alpha-D-mannosyl-(1-6)-2-O-((2-aminoethyl)phosphoryl)-alpha-D-mannosyl-(1-4)-alpha-D-glucosaminyl}-O-inositol-P-ceramide C (C26) => H2O + PAS_chr1-1_0459_GPI_G6  (endoplasmic reticulum)

2227. PAS chr1-1 0459 GPI G6 ERAD misfold sec Kar2p complex
   7 ATP + 7 H2O + PAS_chr1-1_0459_GPI_G6 => 7 ADP + 7 Phosphate + 7 H+ + PAS_chr1-1_0459_GPI_G6_misf  (endoplasmic reticulum)

2228. PAS chr1-1 0459 GPI G6 ERAD2B
   PAS_chr1-1_0459_GPI_G6_misf => PAS_chr1-1_0459_GPI_G6_misf_G1  (endoplasmic reticulum)

2229. PAS_chr1-1_0459_GPI_G6_ER no real function3
   PAS_chr1-1_0459_GPI_G6_misf_G1 => PAS_chr1-1_0459_GPI_G6_misf_G2  (endoplasmic reticulum)

2230. PAS_chr1-1_0459_GPI_G6_ER no real function4
   PAS_chr1-1_0459_GPI_G6_misf_G2 => PAS_chr1-1_0459_GPI_G6_misf_G3  (endoplasmic reticulum)

2231. PAS chr1-1 0459 GPI G6 GPImisfoldII
   H2O + PAS_chr1-1_0459_GPI_G6_misf_G3 => 6-O-2-O-alpha-D-mannosyl-(1-2)-{alpha-D-mannosyl-2-O-((2-aminoethyl)phosphoryl)-(1-2)-alpha-D-mannosyl-(1-6)-2-O-((2-aminoethyl)phosphoryl)-alpha-D-mannosyl-(1-4)-alpha-D-glucosaminyl}-O-inositol-P-ceramide C (C26) + PAS_chr1-1_0459_GPI_G6_misf_G4  (endoplasmic reticulum)

2232. PAS_chr1-3_0226_GPI_GPI transfer using sugar and lipid dispatched from misfolded GPI protein_GPIR_complex
   6-O-2-O-alpha-D-mannosyl-(1-2)-{alpha-D-mannosyl-2-O-((2-aminoethyl)phosphoryl)-(1-2)-alpha-D-mannosyl-(1-6)-2-O-((2-aminoethyl)phosphoryl)-alpha-D-mannosyl-(1-4)-alpha-D-glucosaminyl}-O-inositol-P-ceramide C (C26) + PAS_chr1-3_0226 => H2O + PAS_chr1-3_0226_GPI_G6  (endoplasmic reticulum)

2233. PAS_chr1-4_0064_GPI_GPI transfer using sugar and lipid dispatched from misfolded GPI protein_GPIR_complex
   6-O-2-O-alpha-D-mannosyl-(1-2)-{alpha-D-mannosyl-2-O-((2-aminoethyl)phosphoryl)-(1-2)-alpha-D-mannosyl-(1-6)-2-O-((2-aminoethyl)phosphoryl)-alpha-D-mannosyl-(1-4)-alpha-D-glucosaminyl}-O-inositol-P-ceramide C (C26) + PAS_chr1-4_0064 => H2O + PAS_chr1-4_0064_GPI_G6  (endoplasmic reticulum)

2234. PAS_chr1-4_0064_GPI_G6_ERNG_NG_OSTC_complex ER N-glycosylation
   (Glc)3(GlcNAc)2(Man)9(PP-Dol)1 + PAS_chr1-4_0064_GPI_G6 => Dolichyl phosphate + PAS_chr1-4_0064_GPI_G6_G3M9  (endoplasmic reticulum)

2235. PAS_chr1-4_0064_GPI_G6_ERNG_FLI_NG_Cwh41p_complex ER Glycan trimming I
   H2O + PAS_chr1-4_0064_GPI_G6_G3M9 => D-Glucose + PAS_chr1-4_0064_GPI_G6_G2M9  (endoplasmic reticulum)

2236. PAS_chr1-4_0064_GPI_G6_ERNG_FLII_NG_Rot2p_complex ER Glycan trimming II
   H2O + PAS_chr1-4_0064_GPI_G6_G2M9 => D-Glucose + PAS_chr1-4_0064_GPI_G6_G1M9  (endoplasmic reticulum)

2237. PAS_chr1-4_0064_GPI_G6_ERNG_FLIII_NG_Rot2p_complex ER Glycan trimming III
   H2O + PAS_chr1-4_0064_GPI_G6_G1M9 => D-Glucose + PAS_chr1-4_0064_GPI_G6_M9  (endoplasmic reticulum)

2238. PAS_chr1-4_0064_GPI_G6_ERNG_FLIV_NG_Mns1p_complex ER demanosylation I
   H2O + PAS_chr1-4_0064_GPI_G6_M9 => D-Mannose + PAS_chr1-4_0064_GPI_G6_M8  (endoplasmic reticulum)

2239. PAS_chr1-4_0064_GPI_G6_M8_COPII_GPI_ERGL1C_sec_Sec12p_Sar1p_Sec23p_Sec24p_Emp24p_Erp1p_Erp2p_Erv25p_Bos1p_Bet1p_complex Pre budding complex forming for GPI-anchored proteins
   H2O + GTP + PAS_chr1-4_0064_GPI_G6_M8 => Phosphate + H+ + GDP + PAS_chr1-4_0064_GPI_G6_M8_GPI_G1_COP  (endoplasmic reticulum)

2240. PAS_chr1-4_0064_GPI_G6_M8_COPII_GPI_ERGL1C_sec_Sec12p_Sar1p_Shl23p_Lst1p_Emp24p_Erp1p_Erp2p_Erv25p_Bos1p_Bet1p_complex Pre budding complex forming for GPI-anchored proteins
   H2O + GTP + PAS_chr1-4_0064_GPI_G6_M8 => Phosphate + H+ + GDP + PAS_chr1-4_0064_GPI_G6_M8_GPI_G1_COP  (endoplasmic reticulum)

2241. PAS chr1-4 0064 GPI G6 M9 ERAD misfold sec Kar2p complex
   13 ATP + 13 H2O + PAS_chr1-4_0064_GPI_G6_M9 => 13 ADP + 13 Phosphate + 13 H+ + PAS_chr1-4_0064_GPI_G6_M9_misf  (endoplasmic reticulum)

2242. PAS chr1-4 0064 GPI G6 M9 ERAD2B
   PAS_chr1-4_0064_GPI_G6_M9_misf => PAS_chr1-4_0064_GPI_G6_M9_misf_G1  (endoplasmic reticulum)

2243. PAS_chr1-4_0064_GPI_G6_M9_ER demanosylation_s_ERAD3A_sec_Mns1p_complex
   H2O + PAS_chr1-4_0064_GPI_G6_M9_misf_G1 => D-Mannose + PAS_chr1-4_0064_GPI_G6_M9_misf_G2  (endoplasmic reticulum)

2244. PAS_chr1-4_0064_GPI_G6_M9_ERNG_FL_NG_Htm1p_Pdi1P complex ER demanosylation
   H2O + PAS_chr1-4_0064_GPI_G6_M9_misf_G2 => D-Mannose + PAS_chr1-4_0064_GPI_G6_M9_misf_G3  (endoplasmic reticulum)

2245. PAS chr1-4 0064 GPI G6 M9 GPImisfoldII
   H2O + PAS_chr1-4_0064_GPI_G6_M9_misf_G3 => 6-O-2-O-alpha-D-mannosyl-(1-2)-{alpha-D-mannosyl-2-O-((2-aminoethyl)phosphoryl)-(1-2)-alpha-D-mannosyl-(1-6)-2-O-((2-aminoethyl)phosphoryl)-alpha-D-mannosyl-(1-4)-alpha-D-glucosaminyl}-O-inositol-P-ceramide C (C26) + PAS_chr1-4_0064_GPI_G6_M9_misf_G4  (endoplasmic reticulum)

2246. PAS_chr2-1_0257_GPI_GPI transfer using sugar and lipid dispatched from misfolded GPI protein_GPIR_complex
   6-O-2-O-alpha-D-mannosyl-(1-2)-{alpha-D-mannosyl-2-O-((2-aminoethyl)phosphoryl)-(1-2)-alpha-D-mannosyl-(1-6)-2-O-((2-aminoethyl)phosphoryl)-alpha-D-mannosyl-(1-4)-alpha-D-glucosaminyl}-O-inositol-P-ceramide C (C26) + PAS_chr2-1_0257 => H2O + PAS_chr2-1_0257_GPI_G6  (endoplasmic reticulum)

2247. PAS_chr2-1_0257_GPI_G6_OG_EROG_Pmt2p_Pmt5p_Pmt1p_Pmt6p_Pmt4p_complex ER O-glycosylation
   Dolichyl phosphate D-mannose + PAS_chr2-1_0257_GPI_G6 => Dolichyl phosphate + PAS_chr2-1_0257_GPI_G6_OG_M1  (endoplasmic reticulum)

2248. PAS_chr2-1_0257_GPI_G6_OG_M1_ERNG_NG_OSTC_complex ER N-glycosylation
   (Glc)3(GlcNAc)2(Man)9(PP-Dol)1 + PAS_chr2-1_0257_GPI_G6_OG_M1 => Dolichyl phosphate + PAS_chr2-1_0257_GPI_G6_OG_M1_G3M9  (endoplasmic reticulum)

2249. PAS_chr2-1_0257_GPI_G6_OG_M1_ERNG_FLI_NG_Cwh41p_complex ER Glycan trimming I
   H2O + PAS_chr2-1_0257_GPI_G6_OG_M1_G3M9 => D-Glucose + PAS_chr2-1_0257_GPI_G6_OG_M1_G2M9  (endoplasmic reticulum)

2250. PAS_chr2-1_0257_GPI_G6_OG_M1_ERNG_FLII_NG_Rot2p_complex ER Glycan trimming II
   H2O + PAS_chr2-1_0257_GPI_G6_OG_M1_G2M9 => D-Glucose + PAS_chr2-1_0257_GPI_G6_OG_M1_G1M9  (endoplasmic reticulum)

2251. PAS_chr2-1_0257_GPI_G6_OG_M1_ERNG_FLIII_NG_Rot2p_complex ER Glycan trimming III
   H2O + PAS_chr2-1_0257_GPI_G6_OG_M1_G1M9 => D-Glucose + PAS_chr2-1_0257_GPI_G6_OG_M1_M9  (endoplasmic reticulum)

2252. PAS_chr2-1_0257_GPI_G6_OG_M1_ERNG_FLIV_NG_Mns1p_complex ER demanosylation I
   H2O + PAS_chr2-1_0257_GPI_G6_OG_M1_M9 => D-Mannose + PAS_chr2-1_0257_GPI_G6_OG_M1_M8  (endoplasmic reticulum)

2253. PAS_chr2-1_0257_GPI_G6_OG_M1_M8_COPII_GPI_ERGL1C_sec_Sec12p_Sar1p_Sec23p_Sec24p_Emp24p_Erp1p_Erp2p_Erv25p_Bos1p_Bet1p_complex Pre budding complex forming for GPI-anchored proteins
   H2O + GTP + PAS_chr2-1_0257_GPI_G6_OG_M1_M8 => Phosphate + H+ + GDP + PAS_chr2-1_0257_GPI_G6_OG_M1_M8_GPI_G1_COP  (endoplasmic reticulum)

2254. PAS_chr2-1_0257_GPI_G6_OG_M1_M8_COPII_GPI_ERGL1C_sec_Sec12p_Sar1p_Shl23p_Lst1p_Emp24p_Erp1p_Erp2p_Erv25p_Bos1p_Bet1p_complex Pre budding complex forming for GPI-anchored proteins
   H2O + GTP + PAS_chr2-1_0257_GPI_G6_OG_M1_M8 => Phosphate + H+ + GDP + PAS_chr2-1_0257_GPI_G6_OG_M1_M8_GPI_G1_COP  (endoplasmic reticulum)

2255. PAS chr2-1 0257 GPI G6 OG M1 M9 ERAD misfold sec Kar2p complex
   11 ATP + 11 H2O + PAS_chr2-1_0257_GPI_G6_OG_M1_M9 => 11 ADP + 11 Phosphate + 11 H+ + PAS_chr2-1_0257_GPI_G6_OG_M1_M9_misf  (endoplasmic reticulum)

2256. PAS chr2-1 0257 GPI G6 OG M1 M9 ERAD2B
   PAS_chr2-1_0257_GPI_G6_OG_M1_M9_misf => PAS_chr2-1_0257_GPI_G6_OG_M1_M9_misf_G1  (endoplasmic reticulum)

2257. PAS_chr2-1_0257_GPI_G6_OG_M1_M9_ER demanosylation_s_ERAD3A_sec_Mns1p_complex
   H2O + PAS_chr2-1_0257_GPI_G6_OG_M1_M9_misf_G1 => D-Mannose + PAS_chr2-1_0257_GPI_G6_OG_M1_M9_misf_G2  (endoplasmic reticulum)

2258. PAS_chr2-1_0257_GPI_G6_OG_M1_M9_ERNG_FL_NG_Htm1p_Pdi1P complex ER demanosylation
   H2O + PAS_chr2-1_0257_GPI_G6_OG_M1_M9_misf_G2 => D-Mannose + PAS_chr2-1_0257_GPI_G6_OG_M1_M9_misf_G3  (endoplasmic reticulum)

2259. PAS chr2-1 0257 GPI G6 OG M1 M9 GPImisfoldII
   H2O + PAS_chr2-1_0257_GPI_G6_OG_M1_M9_misf_G3 => 6-O-2-O-alpha-D-mannosyl-(1-2)-{alpha-D-mannosyl-2-O-((2-aminoethyl)phosphoryl)-(1-2)-alpha-D-mannosyl-(1-6)-2-O-((2-aminoethyl)phosphoryl)-alpha-D-mannosyl-(1-4)-alpha-D-glucosaminyl}-O-inositol-P-ceramide C (C26) + PAS_chr2-1_0257_GPI_G6_OG_M1_M9_misf_G4  (endoplasmic reticulum)

2260. PAS_chr2-2_0160_GPI_GPI transfer using sugar and lipid dispatched from misfolded GPI protein_GPIR_complex
   6-O-2-O-alpha-D-mannosyl-(1-2)-{alpha-D-mannosyl-2-O-((2-aminoethyl)phosphoryl)-(1-2)-alpha-D-mannosyl-(1-6)-2-O-((2-aminoethyl)phosphoryl)-alpha-D-mannosyl-(1-4)-alpha-D-glucosaminyl}-O-inositol-P-ceramide C (C26) + PAS_chr2-2_0160 => H2O + PAS_chr2-2_0160_GPI_G6  (endoplasmic reticulum)

2261. PAS_chr2-2_0160_GPI_G6_ERNG_NG_OSTC_complex ER N-glycosylation
   (Glc)3(GlcNAc)2(Man)9(PP-Dol)1 + PAS_chr2-2_0160_GPI_G6 => Dolichyl phosphate + PAS_chr2-2_0160_GPI_G6_G3M9  (endoplasmic reticulum)

2262. PAS_chr2-2_0160_GPI_G6_ERNG_FLI_NG_Cwh41p_complex ER Glycan trimming I
   H2O + PAS_chr2-2_0160_GPI_G6_G3M9 => D-Glucose + PAS_chr2-2_0160_GPI_G6_G2M9  (endoplasmic reticulum)

2263. PAS_chr2-2_0160_GPI_G6_ERNG_FLII_NG_Rot2p_complex ER Glycan trimming II
   H2O + PAS_chr2-2_0160_GPI_G6_G2M9 => D-Glucose + PAS_chr2-2_0160_GPI_G6_G1M9  (endoplasmic reticulum)

2264. PAS_chr2-2_0160_GPI_G6_ERNG_FLIII_NG_Rot2p_complex ER Glycan trimming III
   H2O + PAS_chr2-2_0160_GPI_G6_G1M9 => D-Glucose + PAS_chr2-2_0160_GPI_G6_M9  (endoplasmic reticulum)

2265. PAS_chr2-2_0160_GPI_G6_ERNG_FLIV_NG_Mns1p_complex ER demanosylation I
   H2O + PAS_chr2-2_0160_GPI_G6_M9 => D-Mannose + PAS_chr2-2_0160_GPI_G6_M8  (endoplasmic reticulum)

2266. PAS_chr2-2_0160_GPI_G6_M8_COPII_GPI_ERGL1C_sec_Sec12p_Sar1p_Sec23p_Sec24p_Emp24p_Erp1p_Erp2p_Erv25p_Bos1p_Bet1p_complex Pre budding complex forming for GPI-anchored proteins
   H2O + GTP + PAS_chr2-2_0160_GPI_G6_M8 => Phosphate + H+ + GDP + PAS_chr2-2_0160_GPI_G6_M8_GPI_G1_COP  (endoplasmic reticulum)

2267. PAS_chr2-2_0160_GPI_G6_M8_COPII_GPI_ERGL1C_sec_Sec12p_Sar1p_Shl23p_Lst1p_Emp24p_Erp1p_Erp2p_Erv25p_Bos1p_Bet1p_complex Pre budding complex forming for GPI-anchored proteins
   H2O + GTP + PAS_chr2-2_0160_GPI_G6_M8 => Phosphate + H+ + GDP + PAS_chr2-2_0160_GPI_G6_M8_GPI_G1_COP  (endoplasmic reticulum)

2268. PAS chr2-2 0160 GPI G6 M9 ERAD misfold sec Kar2p complex
   12 ATP + 12 H2O + PAS_chr2-2_0160_GPI_G6_M9 => 12 ADP + 12 Phosphate + 12 H+ + PAS_chr2-2_0160_GPI_G6_M9_misf  (endoplasmic reticulum)

2269. PAS chr2-2 0160 GPI G6 M9 ERAD2B
   PAS_chr2-2_0160_GPI_G6_M9_misf => PAS_chr2-2_0160_GPI_G6_M9_misf_G1  (endoplasmic reticulum)

2270. PAS_chr2-2_0160_GPI_G6_M9_ER demanosylation_s_ERAD3A_sec_Mns1p_complex
   H2O + PAS_chr2-2_0160_GPI_G6_M9_misf_G1 => D-Mannose + PAS_chr2-2_0160_GPI_G6_M9_misf_G2  (endoplasmic reticulum)

2271. PAS_chr2-2_0160_GPI_G6_M9_ERNG_FL_NG_Htm1p_Pdi1P complex ER demanosylation
   H2O + PAS_chr2-2_0160_GPI_G6_M9_misf_G2 => D-Mannose + PAS_chr2-2_0160_GPI_G6_M9_misf_G3  (endoplasmic reticulum)

2272. PAS chr2-2 0160 GPI G6 M9 GPImisfoldII
   H2O + PAS_chr2-2_0160_GPI_G6_M9_misf_G3 => 6-O-2-O-alpha-D-mannosyl-(1-2)-{alpha-D-mannosyl-2-O-((2-aminoethyl)phosphoryl)-(1-2)-alpha-D-mannosyl-(1-6)-2-O-((2-aminoethyl)phosphoryl)-alpha-D-mannosyl-(1-4)-alpha-D-glucosaminyl}-O-inositol-P-ceramide C (C26) + PAS_chr2-2_0160_GPI_G6_M9_misf_G4  (endoplasmic reticulum)

2273. PAS_chr2-2_0346_GPI_GPI transfer using sugar and lipid dispatched from misfolded GPI protein_GPIR_complex
   6-O-2-O-alpha-D-mannosyl-(1-2)-{alpha-D-mannosyl-2-O-((2-aminoethyl)phosphoryl)-(1-2)-alpha-D-mannosyl-(1-6)-2-O-((2-aminoethyl)phosphoryl)-alpha-D-mannosyl-(1-4)-alpha-D-glucosaminyl}-O-inositol-P-ceramide C (C26) + PAS_chr2-2_0346 => H2O + PAS_chr2-2_0346_GPI_G6  (endoplasmic reticulum)

2274. PAS chr2-2 0346 GPI G6 ERAD misfold sec Kar2p complex
   3 ATP + 3 H2O + PAS_chr2-2_0346_GPI_G6 => 3 ADP + 3 Phosphate + 3 H+ + PAS_chr2-2_0346_GPI_G6_misf  (endoplasmic reticulum)

2275. PAS chr2-2 0346 GPI G6 ERAD2B
   PAS_chr2-2_0346_GPI_G6_misf => PAS_chr2-2_0346_GPI_G6_misf_G1  (endoplasmic reticulum)

2276. PAS_chr2-2_0346_GPI_G6_ER no real function3
   PAS_chr2-2_0346_GPI_G6_misf_G1 => PAS_chr2-2_0346_GPI_G6_misf_G2  (endoplasmic reticulum)

2277. PAS_chr2-2_0346_GPI_G6_ER no real function4
   PAS_chr2-2_0346_GPI_G6_misf_G2 => PAS_chr2-2_0346_GPI_G6_misf_G3  (endoplasmic reticulum)

2278. PAS chr2-2 0346 GPI G6 GPImisfoldII
   H2O + PAS_chr2-2_0346_GPI_G6_misf_G3 => 6-O-2-O-alpha-D-mannosyl-(1-2)-{alpha-D-mannosyl-2-O-((2-aminoethyl)phosphoryl)-(1-2)-alpha-D-mannosyl-(1-6)-2-O-((2-aminoethyl)phosphoryl)-alpha-D-mannosyl-(1-4)-alpha-D-glucosaminyl}-O-inositol-P-ceramide C (C26) + PAS_chr2-2_0346_GPI_G6_misf_G4  (endoplasmic reticulum)

2279. PAS_chr3_0291_GPI_GPI transfer using sugar and lipid dispatched from misfolded GPI protein_GPIR_complex
   6-O-2-O-alpha-D-mannosyl-(1-2)-{alpha-D-mannosyl-2-O-((2-aminoethyl)phosphoryl)-(1-2)-alpha-D-mannosyl-(1-6)-2-O-((2-aminoethyl)phosphoryl)-alpha-D-mannosyl-(1-4)-alpha-D-glucosaminyl}-O-inositol-P-ceramide C (C26) + PAS_chr3_0291 => H2O + PAS_chr3_0291_GPI_G6  (endoplasmic reticulum)

2280. PAS chr3 0291 GPI G6 ERAD misfold sec Kar2p complex
   9 ATP + 9 H2O + PAS_chr3_0291_GPI_G6 => 9 ADP + 9 Phosphate + 9 H+ + PAS_chr3_0291_GPI_G6_misf  (endoplasmic reticulum)

2281. PAS chr3 0291 GPI G6 ERAD2B
   PAS_chr3_0291_GPI_G6_misf => PAS_chr3_0291_GPI_G6_misf_G1  (endoplasmic reticulum)

2282. PAS_chr3_0291_GPI_G6_ER no real function3
   PAS_chr3_0291_GPI_G6_misf_G1 => PAS_chr3_0291_GPI_G6_misf_G2  (endoplasmic reticulum)

2283. PAS_chr3_0291_GPI_G6_ER no real function4
   PAS_chr3_0291_GPI_G6_misf_G2 => PAS_chr3_0291_GPI_G6_misf_G3  (endoplasmic reticulum)

2284. PAS chr3 0291 GPI G6 GPImisfoldII
   H2O + PAS_chr3_0291_GPI_G6_misf_G3 => 6-O-2-O-alpha-D-mannosyl-(1-2)-{alpha-D-mannosyl-2-O-((2-aminoethyl)phosphoryl)-(1-2)-alpha-D-mannosyl-(1-6)-2-O-((2-aminoethyl)phosphoryl)-alpha-D-mannosyl-(1-4)-alpha-D-glucosaminyl}-O-inositol-P-ceramide C (C26) + PAS_chr3_0291_GPI_G6_misf_G4  (endoplasmic reticulum)

2285. PAS_chr3_0306_GPI_GPI transfer using sugar and lipid dispatched from misfolded GPI protein_GPIR_complex
   6-O-2-O-alpha-D-mannosyl-(1-2)-{alpha-D-mannosyl-2-O-((2-aminoethyl)phosphoryl)-(1-2)-alpha-D-mannosyl-(1-6)-2-O-((2-aminoethyl)phosphoryl)-alpha-D-mannosyl-(1-4)-alpha-D-glucosaminyl}-O-inositol-P-ceramide C (C26) + PAS_chr3_0306 => H2O + PAS_chr3_0306_GPI_G6  (endoplasmic reticulum)

2286. PAS chr3 0306 GPI G6 ERAD misfold sec Kar2p complex
   15 ATP + 15 H2O + PAS_chr3_0306_GPI_G6 => 15 ADP + 15 Phosphate + 15 H+ + PAS_chr3_0306_GPI_G6_misf  (endoplasmic reticulum)

2287. PAS chr3 0306 GPI G6 ERAD2B
   PAS_chr3_0306_GPI_G6_misf => PAS_chr3_0306_GPI_G6_misf_G1  (endoplasmic reticulum)

2288. PAS_chr3_0306_GPI_G6_ER no real function3
   PAS_chr3_0306_GPI_G6_misf_G1 => PAS_chr3_0306_GPI_G6_misf_G2  (endoplasmic reticulum)

2289. PAS_chr3_0306_GPI_G6_ER no real function4
   PAS_chr3_0306_GPI_G6_misf_G2 => PAS_chr3_0306_GPI_G6_misf_G3  (endoplasmic reticulum)

2290. PAS chr3 0306 GPI G6 GPImisfoldII
   H2O + PAS_chr3_0306_GPI_G6_misf_G3 => 6-O-2-O-alpha-D-mannosyl-(1-2)-{alpha-D-mannosyl-2-O-((2-aminoethyl)phosphoryl)-(1-2)-alpha-D-mannosyl-(1-6)-2-O-((2-aminoethyl)phosphoryl)-alpha-D-mannosyl-(1-4)-alpha-D-glucosaminyl}-O-inositol-P-ceramide C (C26) + PAS_chr3_0306_GPI_G6_misf_G4  (endoplasmic reticulum)

2291. PAS_chr3_0369_GPI_GPI transfer using sugar and lipid dispatched from misfolded GPI protein_GPIR_complex
   6-O-2-O-alpha-D-mannosyl-(1-2)-{alpha-D-mannosyl-2-O-((2-aminoethyl)phosphoryl)-(1-2)-alpha-D-mannosyl-(1-6)-2-O-((2-aminoethyl)phosphoryl)-alpha-D-mannosyl-(1-4)-alpha-D-glucosaminyl}-O-inositol-P-ceramide C (C26) + PAS_chr3_0369 => H2O + PAS_chr3_0369_GPI_G6  (endoplasmic reticulum)

2292. PAS chr3 0369 GPI G6 ERAD misfold sec Kar2p complex
   13 ATP + 13 H2O + PAS_chr3_0369_GPI_G6 => 13 ADP + 13 Phosphate + 13 H+ + PAS_chr3_0369_GPI_G6_misf  (endoplasmic reticulum)

2293. PAS chr3 0369 GPI G6 ERAD2B
   PAS_chr3_0369_GPI_G6_misf => PAS_chr3_0369_GPI_G6_misf_G1  (endoplasmic reticulum)

2294. PAS_chr3_0369_GPI_G6_ER no real function3
   PAS_chr3_0369_GPI_G6_misf_G1 => PAS_chr3_0369_GPI_G6_misf_G2  (endoplasmic reticulum)

2295. PAS_chr3_0369_GPI_G6_ER no real function4
   PAS_chr3_0369_GPI_G6_misf_G2 => PAS_chr3_0369_GPI_G6_misf_G3  (endoplasmic reticulum)

2296. PAS chr3 0369 GPI G6 GPImisfoldII
   H2O + PAS_chr3_0369_GPI_G6_misf_G3 => 6-O-2-O-alpha-D-mannosyl-(1-2)-{alpha-D-mannosyl-2-O-((2-aminoethyl)phosphoryl)-(1-2)-alpha-D-mannosyl-(1-6)-2-O-((2-aminoethyl)phosphoryl)-alpha-D-mannosyl-(1-4)-alpha-D-glucosaminyl}-O-inositol-P-ceramide C (C26) + PAS_chr3_0369_GPI_G6_misf_G4  (endoplasmic reticulum)

2297. PAS_chr3_0467_GPI_GPI transfer using sugar and lipid dispatched from misfolded GPI protein_GPIR_complex
   6-O-2-O-alpha-D-mannosyl-(1-2)-{alpha-D-mannosyl-2-O-((2-aminoethyl)phosphoryl)-(1-2)-alpha-D-mannosyl-(1-6)-2-O-((2-aminoethyl)phosphoryl)-alpha-D-mannosyl-(1-4)-alpha-D-glucosaminyl}-O-inositol-P-ceramide C (C26) + PAS_chr3_0467 => H2O + PAS_chr3_0467_GPI_G6  (endoplasmic reticulum)

2298. PAS_chr3_0467_GPI_G6_ERNG_NG_OSTC_complex ER N-glycosylation
   (Glc)3(GlcNAc)2(Man)9(PP-Dol)1 + PAS_chr3_0467_GPI_G6 => Dolichyl phosphate + PAS_chr3_0467_GPI_G6_G3M9  (endoplasmic reticulum)

2299. PAS_chr3_0467_GPI_G6_ERNG_FLI_NG_Cwh41p_complex ER Glycan trimming I
   H2O + PAS_chr3_0467_GPI_G6_G3M9 => D-Glucose + PAS_chr3_0467_GPI_G6_G2M9  (endoplasmic reticulum)

2300. PAS_chr3_0467_GPI_G6_ERNG_FLII_NG_Rot2p_complex ER Glycan trimming II
   H2O + PAS_chr3_0467_GPI_G6_G2M9 => D-Glucose + PAS_chr3_0467_GPI_G6_G1M9  (endoplasmic reticulum)

2301. PAS_chr3_0467_GPI_G6_ERNG_FLIII_NG_Rot2p_complex ER Glycan trimming III
   H2O + PAS_chr3_0467_GPI_G6_G1M9 => D-Glucose + PAS_chr3_0467_GPI_G6_M9  (endoplasmic reticulum)

2302. PAS_chr3_0467_GPI_G6_ERNG_FLIV_NG_Mns1p_complex ER demanosylation I
   H2O + PAS_chr3_0467_GPI_G6_M9 => D-Mannose + PAS_chr3_0467_GPI_G6_M8  (endoplasmic reticulum)

2303. PAS_chr3_0467_GPI_G6_M8_COPII_GPI_ERGL1C_sec_Sec12p_Sar1p_Sec23p_Sec24p_Emp24p_Erp1p_Erp2p_Erv25p_Bos1p_Bet1p_complex Pre budding complex forming for GPI-anchored proteins
   H2O + GTP + PAS_chr3_0467_GPI_G6_M8 => Phosphate + H+ + GDP + PAS_chr3_0467_GPI_G6_M8_GPI_G1_COP  (endoplasmic reticulum)

2304. PAS_chr3_0467_GPI_G6_M8_COPII_GPI_ERGL1C_sec_Sec12p_Sar1p_Shl23p_Lst1p_Emp24p_Erp1p_Erp2p_Erv25p_Bos1p_Bet1p_complex Pre budding complex forming for GPI-anchored proteins
   H2O + GTP + PAS_chr3_0467_GPI_G6_M8 => Phosphate + H+ + GDP + PAS_chr3_0467_GPI_G6_M8_GPI_G1_COP  (endoplasmic reticulum)

2305. PAS chr3 0467 GPI G6 M9 ERAD misfold sec Kar2p complex
   13 ATP + 13 H2O + PAS_chr3_0467_GPI_G6_M9 => 13 ADP + 13 Phosphate + 13 H+ + PAS_chr3_0467_GPI_G6_M9_misf  (endoplasmic reticulum)

2306. PAS chr3 0467 GPI G6 M9 ERAD2B
   PAS_chr3_0467_GPI_G6_M9_misf => PAS_chr3_0467_GPI_G6_M9_misf_G1  (endoplasmic reticulum)

2307. PAS_chr3_0467_GPI_G6_M9_ER demanosylation_s_ERAD3A_sec_Mns1p_complex
   H2O + PAS_chr3_0467_GPI_G6_M9_misf_G1 => D-Mannose + PAS_chr3_0467_GPI_G6_M9_misf_G2  (endoplasmic reticulum)

2308. PAS_chr3_0467_GPI_G6_M9_ERNG_FL_NG_Htm1p_Pdi1P complex ER demanosylation
   H2O + PAS_chr3_0467_GPI_G6_M9_misf_G2 => D-Mannose + PAS_chr3_0467_GPI_G6_M9_misf_G3  (endoplasmic reticulum)

2309. PAS chr3 0467 GPI G6 M9 GPImisfoldII
   H2O + PAS_chr3_0467_GPI_G6_M9_misf_G3 => 6-O-2-O-alpha-D-mannosyl-(1-2)-{alpha-D-mannosyl-2-O-((2-aminoethyl)phosphoryl)-(1-2)-alpha-D-mannosyl-(1-6)-2-O-((2-aminoethyl)phosphoryl)-alpha-D-mannosyl-(1-4)-alpha-D-glucosaminyl}-O-inositol-P-ceramide C (C26) + PAS_chr3_0467_GPI_G6_M9_misf_G4  (endoplasmic reticulum)

2310. PAS_chr3_1236_GPI_GPI transfer using sugar and lipid dispatched from misfolded GPI protein_GPIR_complex
   6-O-2-O-alpha-D-mannosyl-(1-2)-{alpha-D-mannosyl-2-O-((2-aminoethyl)phosphoryl)-(1-2)-alpha-D-mannosyl-(1-6)-2-O-((2-aminoethyl)phosphoryl)-alpha-D-mannosyl-(1-4)-alpha-D-glucosaminyl}-O-inositol-P-ceramide C (C26) + PAS_chr3_1236 => H2O + PAS_chr3_1236_GPI_G6  (endoplasmic reticulum)

2311. PAS chr3 1236 GPI G6 ERAD misfold sec Kar2p complex
   5 ATP + 5 H2O + PAS_chr3_1236_GPI_G6 => 5 ADP + 5 Phosphate + 5 H+ + PAS_chr3_1236_GPI_G6_misf  (endoplasmic reticulum)

2312. PAS chr3 1236 GPI G6 ERAD2B
   PAS_chr3_1236_GPI_G6_misf => PAS_chr3_1236_GPI_G6_misf_G1  (endoplasmic reticulum)

2313. PAS_chr3_1236_GPI_G6_ER no real function3
   PAS_chr3_1236_GPI_G6_misf_G1 => PAS_chr3_1236_GPI_G6_misf_G2  (endoplasmic reticulum)

2314. PAS_chr3_1236_GPI_G6_ER no real function4
   PAS_chr3_1236_GPI_G6_misf_G2 => PAS_chr3_1236_GPI_G6_misf_G3  (endoplasmic reticulum)

2315. PAS chr3 1236 GPI G6 GPImisfoldII
   H2O + PAS_chr3_1236_GPI_G6_misf_G3 => 6-O-2-O-alpha-D-mannosyl-(1-2)-{alpha-D-mannosyl-2-O-((2-aminoethyl)phosphoryl)-(1-2)-alpha-D-mannosyl-(1-6)-2-O-((2-aminoethyl)phosphoryl)-alpha-D-mannosyl-(1-4)-alpha-D-glucosaminyl}-O-inositol-P-ceramide C (C26) + PAS_chr3_1236_GPI_G6_misf_G4  (endoplasmic reticulum)